Cyanoamino acid metabolism - Aureimonas sp. OT7
KEGG pathway aala00460
Organism: Aureimonas sp. OT7 (Prokaryotes > Bacteria > Alphaproteobacteria > Aureimonas)
Projected from a reference pathway through KEGG orthologs, so not all of it need apply to this organism.
Class: Metabolism > Metabolism of other amino acids

[Reactions]
Formamide => Ammonia. Formamide + H2O <=> Formate + Ammonia (R00524, EC 3.5.1.49). Catalysed by formamidase: IGS74_12355.
3-Cyano-L-alanine => gamma-Glutamyl-beta-cyanoalanine. 3-Cyano-L-alanine + L-Glutamate <=> gamma-Glutamyl-beta-cyanoalanine + H2O (R03970, EC 2.3.2.2). Catalysed by gamma-glutamyltranspeptidase / glutathione hydrolase: IGS74_03165, IGS74_11000, ggt (IGS74_11305), IGS74_12690.
3-Aminopropiononitrile => gamma-Glutamyl-beta-aminopropiononitrile. 3-Aminopropiononitrile + L-Glutamate <=> gamma-Glutamyl-beta-aminopropiononitrile + H2O (R03971, EC 2.3.2.2). Catalysed by gamma-glutamyltranspeptidase / glutathione hydrolase: IGS74_03165, IGS74_11000, ggt, IGS74_12690.
Glycine <=> L-Serine. 5,10-Methylenetetrahydrofolate + Glycine + H2O <=> Tetrahydrofolate + L-Serine (R00945, EC 2.1.2.1). Catalysed by glycine hydroxymethyltransferase: IGS74_10665.
